One subsystem of Path2Models BMID000000140589, a genome-scale metabolic model of Slackia heliotrinireducens (strain ATCC 29202 / DSM 20476 / NCTC 11029 / RHS 1): 3 reactions and 7 genes.
The model assigns no subsystems; reactions are grouped by the KEGG pathway of their KEGG reaction, so a group may be only a fragment of its pathway. Arrows are two-way because the pipeline did not curate directions.

1. ATP:D-glucose 6-phosphotransferase, EC 2.7.1.1, 2.7.1.2
   H(+) + beta-D-glucose 6-phosphate(2-) + ADP <=> ATP + D-glucopyranose  (intracellular)
   Genes: Shel_19960

2. FMNH2:NAD+ oxidoreductase, EC 1.5.1.-, 1.5.1.29, 1.5.1.39, 1.5.1.41, 1.5.1.42
   2 H(+) + NADH(2-) + flavin mononucleotide <=> FMNH2 + NAD(+)  (intracellular)
   Genes: MetaCyc_GH2I_319_MONOMER or MetaCyc_GH2I_2663_MONOMER

3. FMNH2:NADP+ oxidoreductase, EC 1.5.1.-, 1.5.1.29, 1.5.1.38, 1.5.1.39
   2 H(+) + flavin mononucleotide + NADPH <=> FMNH2 + NADP(+)  (intracellular)
   Genes: MetaCyc_GH2I_93_MONOMER or MetaCyc_GH2I_748_MONOMER or MetaCyc_GH2I_1815_MONOMER or MetaCyc_GH2I_1823_MONOMER

Subsystem: Butirosin and neomycin biosynthesis